One subsystem of Lactococcus lactis genome-scale model (opencobra/cobratoolbox), a genome-scale metabolic model of Lactococcus lactis: 11 reactions.

1. nucA
   AMP + H2O -> adenosine + phosphate  (cytoplasm)

2. nucA
   H2O + IMP -> inosine + phosphate  (cytoplasm)

3. nucA
   H2O + XMP -> phosphate + xanthosine  (cytoplasm)

4. nucA
   GMP + H2O -> guanosine + phosphate  (cytoplasm)

5. nucA
   CMP + H2O -> cytidine + phosphate  (cytoplasm)

6. nucA
   H2O + UMP -> phosphate + uridine  (cytoplasm)

7. nucA
   dTMP + H2O -> phosphate + thymidine  (cytoplasm)

8. nucA
   dUMP + H2O -> deoxyuridine + phosphate  (cytoplasm)

9. nucA
   dCMP + H2O -> deoxycytidine + phosphate  (cytoplasm)

10. nucA
   dAMP + H2O -> deoxyadenosine + phosphate  (cytoplasm)

11. nucA
   dGMP + H2O -> deoxyguanosine + phosphate  (cytoplasm)

Subsystem: Salvage Pathway